A KEGG organism pathway
Organism: Rhodospirillum rubrum F11 (Prokaryotes > Bacteria > Alphaproteobacteria > Rhodospirillum)
Projected from a reference pathway through KEGG orthologs, so not all of it need apply to this organism.

## Reaction sequence 1 (genes listed for only part of it)
Step 1: Sulfur-carrier protein => Adenylyl-[sulfur-carrier protein]. Reaction R07459. No gene is listed for this step.
Step 2: Adenylyl-[sulfur-carrier protein] => Thiocarboxy-[sulfur-carrier protein]. Reaction R07461. No gene is listed for this step.
Step 3: New starting compound: L-Tyrosine => Iminoglycine. Reaction R10246. No gene is listed for this step.
Step 4: 1-Deoxy-D-xylulose 5-phosphate + Iminoglycine + Thiocarboxy-[sulfur-carrier protein] => 2-[(2R,5Z)-2-Carboxy-4-methylthiazol-5(2H)-ylidene]ethyl phosphate. 1-Deoxy-D-xylulose 5-phosphate + Iminoglycine + Thiocarboxy-[sulfur-carrier protein] <=> 2-[(2R,5Z)-2-Carboxy-4-methylthiazol-5(2H)-ylidene]ethyl phosphate + Sulfur-carrier protein + 2 H2O (R10247, EC 2.8.1.10). Catalysed by thiazole synthase: F11_12495.
Step 5: 2-[(2R,5Z)-2-Carboxy-4-methylthiazol-5(2H)-ylidene]ethyl phosphate => 2-(2-Carboxy-4-methylthiazol-5-yl)ethyl phosphate. Reaction R09977. No gene is listed for this step.
Step 6: New starting compound: Aminoimidazole ribotide => 4-Amino-2-methyl-5-(phosphooxymethyl)pyrimidine. Aminoimidazole ribotide + S-Adenosyl-L-methionine <=> 4-Amino-2-methyl-5-(phosphooxymethyl)pyrimidine + 5'-Deoxyadenosine + L-Methionine + Formate + CO (R03472, EC 4.1.99.17). Catalysed by phosphomethylpyrimidine synthase: F11_10320.
Step 7: 4-Amino-2-methyl-5-(phosphooxymethyl)pyrimidine => 4-Amino-5-hydroxymethyl-2-methylpyrimidine diphosphate. ATP + 4-Amino-2-methyl-5-(phosphooxymethyl)pyrimidine <=> ADP + 4-Amino-5-hydroxymethyl-2-methylpyrimidine diphosphate (R04509, EC 2.7.4.7). Catalysed by hydroxymethylpyrimidine/phosphomethylpyrimidine kinase: F11_05675.
Step 8: 4-Amino-5-hydroxymethyl-2-methylpyrimidine diphosphate + 2-(2-Carboxy-4-methylthiazol-5-yl)ethyl phosphate => Thiamin monophosphate. 4-Amino-5-hydroxymethyl-2-methylpyrimidine diphosphate + 2-(2-Carboxy-4-methylthiazol-5-yl)ethyl phosphate <=> Thiamin monophosphate + Diphosphate + CO2 (R10712, EC 2.5.1.3). Catalysed by thiamine-phosphate pyrophosphorylase: F11_05565.
Step 9: Thiamin monophosphate => Thiamin diphosphate. ATP + Thiamin monophosphate <=> ADP + Thiamin diphosphate (R00617, EC 2.7.4.16). Catalysed by thiamine-monophosphate kinase: F11_09360.

## Reaction sequence 2 (genes listed for only part of it)
Step 1: 5-(2-Hydroxyethyl)-4-methylthiazole => 4-Methyl-5-(2-phosphooxyethyl)thiazole. Reaction R04448. No gene is listed for this step.
Step 2: New starting compound: 4-Amino-5-hydroxymethyl-2-methylpyrimidine => 4-Amino-2-methyl-5-(phosphooxymethyl)pyrimidine. ATP + 4-Amino-5-hydroxymethyl-2-methylpyrimidine <=> ADP + 4-Amino-2-methyl-5-(phosphooxymethyl)pyrimidine (R03471, EC 2.7.1.49). Catalysed by hydroxymethylpyrimidine/phosphomethylpyrimidine kinase: F11_05675.
Step 3: 4-Amino-2-methyl-5-(phosphooxymethyl)pyrimidine => 4-Amino-5-hydroxymethyl-2-methylpyrimidine diphosphate. Reaction R04509 (F11_05675), as in step 7 of reaction sequence 1.
Step 4: 4-Amino-5-hydroxymethyl-2-methylpyrimidine diphosphate + 4-Methyl-5-(2-phosphooxyethyl)thiazole => Thiamin monophosphate. 4-Amino-5-hydroxymethyl-2-methylpyrimidine diphosphate + 4-Methyl-5-(2-phosphooxyethyl)thiazole <=> Diphosphate + Thiamin monophosphate (R03223, EC 2.5.1.3). Catalysed by thiamine-phosphate pyrophosphorylase: F11_05565.

## Further reactions
Thiamin monophosphate => Thiamine. Thiamin monophosphate + H2O <=> Thiamine + Orthophosphate (R02135, EC 3.1.3.1). Catalysed by alkaline phosphatase: F11_06670.
Thiamin diphosphate => Thiamin triphosphate. Thiamin diphosphate + ADP <=> Thiamin triphosphate + AMP (R11319, EC 2.7.4.3). Catalysed by adenylate kinase: F11_13700.
Thiamine => 4-Amino-5-hydroxymethyl-2-methylpyrimidine + 5-(2-Hydroxyethyl)-4-methylthiazole. Thiamine + H2O <=> 4-Amino-5-hydroxymethyl-2-methylpyrimidine + 5-(2-Hydroxyethyl)-4-methylthiazole + H+ (R02133, EC 3.5.99.2). Catalysed by thiaminase (transcriptional activator TenA): F11_10415.
4-Amino-5-aminomethyl-2-methylpyrimidine => 4-Amino-5-hydroxymethyl-2-methylpyrimidine. 4-Amino-5-aminomethyl-2-methylpyrimidine + H2O <=> 4-Amino-5-hydroxymethyl-2-methylpyrimidine + Ammonia (R09993, EC 3.5.99.2). Catalysed by thiaminase (transcriptional activator TenA): F11_10415.
D-Glyceraldehyde 3-phosphate + Pyruvate => 1-Deoxy-D-xylulose 5-phosphate. Pyruvate + D-Glyceraldehyde 3-phosphate <=> 1-Deoxy-D-xylulose 5-phosphate + CO2 (R05636, EC 2.2.1.7). Catalysed by 1-deoxy-D-xylulose-5-phosphate synthase: F11_00275, F11_13460.
[Enzyme]-cysteine + L-Cysteine => [Enzyme]-S-sulfanylcysteine. [Enzyme]-cysteine + L-Cysteine <=> [Enzyme]-S-sulfanylcysteine + L-Alanine (R07460, EC 2.8.1.7). Catalysed by cysteine desulfurase: F11_05505, F11_10425.

This pathway is Thiamine metabolism - Rhodospirillum rubrum F11.
KEGG pathway rrf00730
Class: Metabolism > Metabolism of cofactors and vitamins
